Pathway: Lipopolysaccharide biosynthesis - Yersinia pestis 91001 (biovar Microtus)
KEGG pathway ypm00540
Organism: Yersinia pestis 91001 (biovar Microtus) (Prokaryotes > Bacteria > Enterobacteria > Yersinia)
Genes are placed on KEGG's reference pathway by orthology. The organism may not use every step.
Class: Metabolism > Glycan biosynthesis and metabolism

Lipopolysaccharide (LPS) is the major component of the outer membrane of Gram-negative bacteria consisting of three domains: a hydrophobic anchor called lipid A, a non-repeating core oligosaccharide (OS) and a repetitive glycan polymer called O-antigen or O-polysaccharide (O-PS). The enzymes for the biosynthesis of lipid A are well conserved among Gram-negative bacterial species. The core OS connecting lipid A with O-antigen is divided into inner and outer parts. Five core types, K-12 and R1-R4, are identified in Escherichia coli, with the common inner part composed of Kdo (ketodeoxyoctulosonic acid) and Hep (heptose) residues and the outer part made of various sugar residues. O-antigen is the most variable part used for serotyping of pathogenic Escherichia coli, where about 170 types are known. All three domains are involved in toxicity, pathogenicity, antimicrobial resistance and other activities.

[KDO2-lipid A biosynthesis, Raetz pathway, LpxL-LpxM type (module M00060, partly present)]
(1) UDP-N-acetyl-alpha-D-glucosamine => UDP-3-O-(3-hydroxytetradecanoyl)-N-acetylglucosamine. (3R)-3-Hydroxytetradecanoyl-[acyl-carrier protein] + UDP-N-acetyl-alpha-D-glucosamine <=> Acyl-carrier protein + UDP-3-O-(3-hydroxytetradecanoyl)-N-acetylglucosamine (R04567, EC 2.3.1.129). Catalysed by UDP-N-acetylglucosamine acyltransferase: lpxA (YP_2794).
(2) UDP-3-O-(3-hydroxytetradecanoyl)-N-acetylglucosamine => UDP-3-O-(3-hydroxytetradecanoyl)-D-glucosamine. UDP-3-O-(3-hydroxytetradecanoyl)-N-acetylglucosamine + H2O <=> UDP-3-O-(3-hydroxytetradecanoyl)-D-glucosamine + Acetate (R04587, EC 3.5.1.108). Catalysed by UDP-3-O-[3-hydroxymyristoyl] N-acetylglucosamine deacetylase: lpxC (YP_3623).
(3) UDP-3-O-(3-hydroxytetradecanoyl)-D-glucosamine => UDP-2,3-bis(3-hydroxytetradecanoyl)glucosamine. UDP-3-O-(3-hydroxytetradecanoyl)-D-glucosamine + (3R)-3-Hydroxytetradecanoyl-[acyl-carrier protein] <=> UDP-2,3-bis(3-hydroxytetradecanoyl)glucosamine + Acyl-carrier protein (R04550, EC 2.3.1.191). Catalysed by UDP-3-O-[3-hydroxymyristoyl] glucosamine N-acyltransferase: lpxD (YP_2796).
(4) UDP-2,3-bis(3-hydroxytetradecanoyl)glucosamine => Lipid X. UDP-2,3-bis(3-hydroxytetradecanoyl)glucosamine + H2O <=> UMP + Lipid X (R04549, EC 3.6.1.54). Catalysed by UDP-2,3-diacylglucosamine hydrolase: YP_0850.
(5) UDP-2,3-bis(3-hydroxytetradecanoyl)glucosamine + Lipid X => Lipid A disaccharide. UDP-2,3-bis(3-hydroxytetradecanoyl)glucosamine + Lipid X <=> UDP + Lipid A disaccharide (R04606, EC 2.4.1.182). Catalysed by lipid-A-disaccharide synthase: lpxB (YP_2793).
(6) Lipid A disaccharide => 2,3,2'3'-Tetrakis(3-hydroxytetradecanoyl)-D-glucosaminyl-1,6-beta-D-glucosamine 1,4'-bisphosphate. ATP + Lipid A disaccharide <=> ADP + 2,3,2'3'-Tetrakis(3-hydroxytetradecanoyl)-D-glucosaminyl-1,6-beta-D-glucosamine 1,4'-bisphosphate (R04657, EC 2.7.1.130). Catalysed by tetraacyldisaccharide 4'-kinase: lpxK (YP_1197).
(7) 2,3,2'3'-Tetrakis(3-hydroxytetradecanoyl)-D-glucosaminyl-1,6-beta-D-glucosamine 1,4'-bisphosphate => 3-Deoxy-D-manno-octulosonyl-lipid IV(A). 2,3,2'3'-Tetrakis(3-hydroxytetradecanoyl)-D-glucosaminyl-1,6-beta-D-glucosamine 1,4'-bisphosphate + CMP-3-deoxy-D-manno-octulosonate <=> 3-Deoxy-D-manno-octulosonyl-lipid IV(A) + CMP (R04658, EC 2.4.99.12). Catalysed by 3-deoxy-D-manno-octulosonic-acid transferase: kdtA (YP_0056).
(8) 3-Deoxy-D-manno-octulosonyl-lipid IV(A) => KDO2-lipid IVA. 3-Deoxy-D-manno-octulosonyl-lipid IV(A) + CMP-3-deoxy-D-manno-octulosonate <=> KDO2-lipid IVA + CMP (R05074, EC 2.4.99.13). Catalysed by 3-deoxy-D-manno-octulosonic-acid transferase: kdtA.
(9) KDO2-lipid IVA => Lauroyl-KDO2-lipid IV(A). Reaction R05146. No gene is listed for this step.
(10) Lauroyl-KDO2-lipid IV(A) => KDO2-lipid A. Tetradecanoyl-[acp] + Lauroyl-KDO2-lipid IV(A) <=> KDO2-lipid A + Acyl-carrier protein (R05075, EC 2.3.1.243). Catalysed by lauroyl-Kdo2-lipid IVA myristoyltransferase: msbB (YP_1906).

[Further reactions]
- 1-Dephospho-KDO2-lipid A => 1-PEtN-KDO2-lipid A. Phosphatidylethanolamine + 1-Dephospho-KDO2-lipid A <=> Diacylglycerol + 1-PEtN-KDO2-lipid A (R12202, EC 2.7.8.43). Catalysed by lipid A ethanolaminephosphotransferase: YP_2163.
- Undecaprenyl phosphate alpha-L-Ara4N + 2,3,2'3'-Tetrakis(3-hydroxytetradecanoyl)-D-glucosaminyl-1,6-beta-D-glucosamine 1,4'-bisphosphate => Lipid IIA. Undecaprenyl phosphate alpha-L-Ara4N + 2,3,2'3'-Tetrakis(3-hydroxytetradecanoyl)-D-glucosaminyl-1,6-beta-D-glucosamine 1,4'-bisphosphate <=> Lipid IIA + di-trans,poly-cis-Undecaprenyl phosphate (R09773, EC 2.4.2.43). Catalysed by 4-amino-4-deoxy-L-arabinose transferase: YP_2205.
- Lipid IIA => Lipid IIB. Palmitoylphosphatidylcholine + Lipid IIA <=> 2-Acyl-sn-glycero-3-phosphocholine + Lipid IIB (R12206, EC 2.3.1.251). Catalysed by lipid IVA palmitoyltransferase: crcA (YP_1485).
- 2,3,2'3'-Tetrakis(3-hydroxytetradecanoyl)-D-glucosaminyl-1,6-beta-D-glucosamine 1,4'-bisphosphate => Lipid IVB. Palmitoylphosphatidylcholine + 2,3,2'3'-Tetrakis(3-hydroxytetradecanoyl)-D-glucosaminyl-1,6-beta-D-glucosamine 1,4'-bisphosphate <=> 2-Acyl-sn-glycero-3-phosphocholine + Lipid IVB (R12187, EC 2.3.1.251). Catalysed by lipid IVA palmitoyltransferase: crcA.
- Undecaprenyl phosphate alpha-L-Ara4N + Lipid IVB => Lipid IIB. Undecaprenyl phosphate alpha-L-Ara4N + Lipid IVB <=> Lipid IIB + di-trans,poly-cis-Undecaprenyl phosphate (R12207, EC 2.4.2.43). Catalysed by 4-amino-4-deoxy-L-arabinose transferase: YP_2205.
- Deacyl-lipid IVA => Deacyl-lipid IVB. Palmitoylphosphatidylcholine + Deacyl-lipid IVA <=> 2-Acyl-sn-glycero-3-phosphocholine + Deacyl-lipid IVB (R12200, EC 2.3.1.251). Catalysed by lipid IVA palmitoyltransferase: crcA.
- KDO2-lipid IVA => (9Z)-Hexadec-9-enoyl-KDO2-lipid IV(A). Hexadecenoyl-[acyl-carrier protein] + KDO2-lipid IVA <=> (9Z)-Hexadec-9-enoyl-KDO2-lipid IV(A) + Acyl-carrier protein (R10906, EC 2.3.1.242). Catalysed by KDO2-lipid IV(A) palmitoleoyltransferase: ddg (YP_3915).
- (9Z)-Hexadec-9-enoyl-KDO2-lipid IV(A) => Palmitoleoyl-myristoyl-KDO2-lipid A. Tetradecanoyl-[acp] + (9Z)-Hexadec-9-enoyl-KDO2-lipid IV(A) <=> Palmitoleoyl-myristoyl-KDO2-lipid A + Acyl-carrier protein (R12197, EC 2.3.1.243). Catalysed by lauroyl-Kdo2-lipid IVA myristoyltransferase: msbB.
- Undecaprenyl phosphate alpha-L-Ara4N + KDO2-lipid A => alpha-Kdo-(2->4)-alpha-Kdo-(2->6)-[4-P-L-Ara4N]-lipid A. KDO2-lipid A + Undecaprenyl phosphate alpha-L-Ara4N <=> alpha-Kdo-(2->4)-alpha-Kdo-(2->6)-[4-P-L-Ara4N]-lipid A + di-trans,poly-cis-Undecaprenyl phosphate (R09781, EC 2.4.2.43). Catalysed by 4-amino-4-deoxy-L-arabinose transferase: YP_2205.
- KDO2-lipid A => KDO2-lipid A 1-diphosphate. di-trans,poly-cis-Undecaprenyl diphosphate + KDO2-lipid A <=> di-trans,poly-cis-Undecaprenyl phosphate + KDO2-lipid A 1-diphosphate (R11186, EC 2.7.4.29). Catalysed by Kdo2-lipid A phosphotransferase: pgpB4 (YP_1313).
- KDO2-lipid A => PEtN-KDO2-lipid A. Phosphatidylethanolamine + KDO2-lipid A <=> 1,2-Diacyl-sn-glycerol + PEtN-KDO2-lipid A (R11204, EC 2.7.8.42). Catalysed by KDO II ethanolaminephosphotransferase: YP_3372.
- KDO2-lipid A => KDO2-lipid A 1-(2-aminoethyl diphosphate). Phosphatidylethanolamine + KDO2-lipid A <=> Diacylglycerol + KDO2-lipid A 1-(2-aminoethyl diphosphate) (R11555, EC 2.7.8.43). Catalysed by lipid A ethanolaminephosphotransferase: YP_2163.
- KDO2-lipid A 1-(2-aminoethyl diphosphate) => KDO2-lipid A 1,4'-bis(2-aminoethyl diphosphate). Phosphatidylethanolamine + KDO2-lipid A 1-(2-aminoethyl diphosphate) <=> Diacylglycerol + KDO2-lipid A 1,4'-bis(2-aminoethyl diphosphate) (R11557, EC 2.7.8.43). Catalysed by lipid A ethanolaminephosphotransferase: YP_2163.
- KDO2-lipid A => C16-KDO2-lipid A. Palmitoylphosphatidylcholine + KDO2-lipid A <=> 2-Acyl-sn-glycero-3-phosphocholine + C16-KDO2-lipid A (R12211, EC 2.3.1.251). Catalysed by lipid IVA palmitoyltransferase: crcA.
- D-Arabinose 5-phosphate => 3-Deoxy-D-manno-octulosonate 8-phosphate. 3-Deoxy-D-manno-octulosonate 8-phosphate + Orthophosphate <=> Phosphoenolpyruvate + D-Arabinose 5-phosphate + H2O (R03254, EC 2.5.1.55). Catalysed by 2-dehydro-3-deoxyphosphooctonate aldolase (KDO 8-P synthase): kdsA (YP_1869).
- 3-Deoxy-D-manno-octulosonate 8-phosphate => 3-Deoxy-D-manno-octulosonate. 3-Deoxy-D-manno-octulosonate 8-phosphate + H2O <=> 3-Deoxy-D-manno-octulosonate + Orthophosphate (R03350, EC 3.1.3.45). Catalysed by 3-deoxy-D-manno-octulosonate 8-phosphate phosphatase (KDO 8-P phosphatase): YP_3833.
- 3-Deoxy-D-manno-octulosonate => CMP-3-deoxy-D-manno-octulosonate. CTP + 3-Deoxy-D-manno-octulosonate <=> Diphosphate + CMP-3-deoxy-D-manno-octulosonate (R03351, EC 2.7.7.38). Catalysed by 3-deoxy-manno-octulosonate cytidylyltransferase (CMP-KDO synthetase): kdsB (YP_1193).
- Sedoheptulose 7-phosphate <=> D-glycero-beta-D-manno-Heptose 7-phosphate (R05645, EC 5.3.1.28). Catalysed by D-sedoheptulose 7-phosphate isomerase: lpcA (YP_0689).
- D-glycero-beta-D-manno-Heptose 7-phosphate => D-glycero-beta-D-manno-Heptose 1,7-bisphosphate. ATP + D-glycero-beta-D-manno-Heptose 7-phosphate <=> ADP + D-glycero-beta-D-manno-Heptose 1,7-bisphosphate (R05646, EC 2.7.1.167). Catalysed by D-beta-D-heptose 7-phosphate kinase / D-beta-D-heptose 1-phosphate adenosyltransferase: rfaE (YP_2969).
- D-glycero-beta-D-manno-Heptose 1,7-bisphosphate => D-glycero-beta-D-manno-Heptose 1-phosphate. D-glycero-beta-D-manno-Heptose 1,7-bisphosphate + H2O <=> D-glycero-beta-D-manno-Heptose 1-phosphate + Orthophosphate (R05647, EC 3.1.3.82). Catalysed by D-glycero-D-manno-heptose 1,7-bisphosphate phosphatase: hisB2 (YP_2775).
- D-glycero-beta-D-manno-Heptose 1-phosphate => ADP-D-glycero-beta-D-manno-heptose. ATP + D-glycero-beta-D-manno-Heptose 1-phosphate <=> Diphosphate + ADP-D-glycero-beta-D-manno-heptose (R05644, EC 2.7.7.70). Catalysed by D-beta-D-heptose 7-phosphate kinase / D-beta-D-heptose 1-phosphate adenosyltransferase: rfaE.
- ADP-D-glycero-beta-D-manno-heptose <=> ADP-L-glycero-beta-D-manno-heptose (R05176, EC 5.1.3.20). Catalysed by ADP-L-glycero-D-manno-heptose 6-epimerase: rfaD (YP_0059).
- Sedoheptulose 7-phosphate <=> D-glycero-alpha-D-manno-Heptose 7-phosphate (R09769, EC 5.3.1.28). Catalysed by D-sedoheptulose 7-phosphate isomerase: lpcA.
- D-glycero-alpha-D-manno-Heptose 1,7-bisphosphate => D-glycero-alpha-D-manno-Heptose 1-phosphate. D-glycero-alpha-D-manno-Heptose 1,7-bisphosphate + H2O <=> D-glycero-alpha-D-manno-Heptose 1-phosphate + Orthophosphate (R09771, EC 3.1.3.83). Catalysed by D-glycero-D-manno-heptose 1,7-bisphosphate phosphatase: hisB2.
- D-Arabinose 5-phosphate <=> D-Ribulose 5-phosphate (R01530, EC 5.3.1.13). Catalysed by arabinose-5-phosphate isomerase: gutQ1 (YP_3832).
- 3-Deoxy-D-manno-octulosonyl-lipid IV(A) + CMP-3-deoxy-D-manno-octulosonate <=> Di[3-deoxy-D-manno-octulosonyl]-lipid IV(A) + CMP (R06285, EC 2.4.99.13). Catalysed by 3-deoxy-D-manno-octulosonic-acid transferase: kdtA.

[Other genes on the map]
- rfaC (YP_0057): lipopolysaccharide heptosyltransferase-1 [K02841; EC 2.4.99.23]
- rfaF (YP_0058): ADP-heptose--LPS heptosyltransferase II [K02843; EC 2.4.99.24]
- rfaQ (YP_3765): putative lipopolysaccharide core biosynthesis protein [K02849; EC 2.4.99.25]

[Compounds on the reference map, across all species]
UDP-N-acetyl-alpha-D-glucosamine; D-Ribulose 5-phosphate; Acyl-carrier protein; D-Arabinose 5-phosphate; 3-Deoxy-D-manno-octulosonate; Octadecanoyl-[acyl-carrier protein]; CMP-3-deoxy-D-manno-octulosonate; 3-Deoxy-D-manno-octulosonate 8-phosphate; UDP-2,3-bis(3-hydroxytetradecanoyl)glucosamine; UDP-3-O-(3-hydroxytetradecanoyl)-N-acetylglucosamine; Lipid X; 2,3,2'3'-Tetrakis(3-hydroxytetradecanoyl)-D-glucosaminyl-1,6-beta-D-glucosamine 1,4'-bisphosphate; Lipid A disaccharide; Dodecanoyl-[acyl-carrier protein]; Sedoheptulose 7-phosphate; Tetradecanoyl-[acp]; UDP-3-O-(3-hydroxytetradecanoyl)-D-glucosamine; 3-Deoxy-D-manno-octulosonyl-lipid IV(A); KDO2-lipid IVA; KDO2-lipid A; Lauroyl-KDO2-lipid IV(A); ADP-D-glycero-beta-D-manno-heptose; ADP-L-glycero-beta-D-manno-heptose; D-glycero-beta-D-manno-Heptose 7-phosphate; D-glycero-beta-D-manno-Heptose 1-phosphate; D-glycero-beta-D-manno-Heptose 1,7-bisphosphate; 4-O-Phospho-alpha-Kdo-(2->6)-lipid IVA; D-glycero-alpha-D-manno-Heptose 7-phosphate; D-glycero-alpha-D-manno-Heptose 1,7-bisphosphate; D-glycero-alpha-D-manno-Heptose 1-phosphate; GDP-D-glycero-alpha-D-manno-heptose; Lipid IIA; alpha-Kdo-(2->4)-alpha-Kdo-(2->6)-[4-P-L-Ara4N]-lipid A; (9Z)-Hexadec-9-enoyl-KDO2-lipid IV(A); KDO2-lipid A 1-diphosphate; PEtN-KDO2-lipid A; KDO2-lipid A 1-(2-aminoethyl diphosphate); KDO2-lipid A 1,4'-bis(2-aminoethyl diphosphate); Lipid IVB; Deacyl-lipid IVB; Deacyl-lipid IVA; H. pylori KDO2-lipid A; Palmitoleoyl-myristoyl-KDO2-lipid A; 3'-O-Deacylated KDO2-lipid A; C16-KDO2-lipid A; 1-Dephospho-KDO2-lipid A; 1-PEtN-KDO2-lipid A; 1-PEtN-KDO-lipid A; 4'-Dephosphorylated 1-PEtN-KDO-lipid A; H. pylori KDO-lipid A; Stearoyl-KDO2-lipid IVA; Lipid IIB; (S)-2-Hydroxymyristate-modified lipid A; H. pylori KDO2-lipid IVA

[Related pathways]
- Pentose phosphate pathway; Amino sugar and nucleotide sugar metabolism
